One subsystem of KBase model GCF_000964565.1, a genome-scale metabolic model of Yersinia ruckeri: 6 reactions and 5 genes.
The model file names no subsystems; reactions are grouped by the subsystem or pathway that their identifiers have in BiGG, VMH, KEGG or MetaCyc, so a group may be only a fragment of its pathway.

1. ATP:4-amino-5-hydroxymethyl-2-methylpyrimidine 5-phosphotransferase, EC 2.7.1.49
   ATP + Toxopyrimidine <=> ADP + H+ + 4-Amino-5-phosphomethyl-2-methylpyrimidine  (cytosol)
   Genes: UGYR_RS05715

2. ATP:4-amino-2-methyl-5-phosphomethylpyrimidine phosphotransferase, EC 2.7.4.7
   ATP + H+ + 4-Amino-5-phosphomethyl-2-methylpyrimidine <=> ADP + 4-Amino-2-methyl-5-diphosphomethylpyrimidine  (cytosol)
   Genes: UGYR_RS05715

3. 2-methyl-4-amino-5-hydroxymethylpyrimidine-diphosphate:4-methyl-5-(2-phosphoethyl)-thiazole 2-methyl-4-aminopyridine-5-methenyltransferase, EC 2.5.1.3
   4-Methyl-5--2-phosphoethyl-thiazole + 4-Amino-2-methyl-5-diphosphomethylpyrimidine <=> PPi + Thiamine phosphate  (cytosol)
   Genes: UGYR_RS08745

4. ATP:thiamin-phosphate phosphotransferase, EC 2.7.4.16
   ATP + H+ + Thiamine phosphate <=> ADP + TPP  (cytosol)
   Genes: UGYR_RS14415

5. ATP:thiamine phosphotransferase, EC 2.7.1.89
   ATP + Thiamin <=> ADP + H+ + Thiamine phosphate  (cytosol)
   Genes: UGYR_RS00335

6. 1-Deoxy-D-xylulose-5-phosphate pyruvate-lyase (carboxylating), EC 2.2.1.7
   Pyruvate + H+ + Glyceraldehyde3-phosphate => CO2 + 1-deoxy-D-xylulose5-phosphate  (cytosol)
   Genes: UGYR_RS14425

Subsystem: Thiamine metabolism